One subsystem of AGORA2 Haemophilus haemolyticus M21639, a genome-scale metabolic model of Haemophilus haemolyticus M21639, version 2.01: 4 reactions and 9 genes.
Reactions are grouped by the subsystem they have in other AGORA2 strains.

1. geranyl-diphosphate diphosphate-lyase [(3R)-linalool-forming]
   Geranyl diphosphate + H2O <=> (3R)-Linalool + Diphosphate  (cytoplasm)
   Genes: WP_005642166.1 or GGE_RS07680

2. geranoyl-CoA:carbon-dioxide ligase (ADP-forming)
   ATP + cis-Geranyl-CoA + Bicarbonate <=> ADP + H+ + Isohexenyl-glutaconyl-CoA + phosphate  (cytoplasm)
   Genes: GGE_RS11555

3. geranial:NAD+ oxidoreductase
   H2O + NAD+ + trans-Citral <=> Geranic acid + 2 H+ + NADH  (cytoplasm)
   Genes: WP_005641411.1 or GGE_RS01180 or WP_005639804.1 or GGE_RS05330

4. 3-hydroxy-3-(4-methylpent-3-en-1-yl)glutaryl-CoA acetate-lyase
   3-Hydroxy-3-(4-methylpent-3-en-1-yl)glutaryl-CoA <=> 7-Methyl-3-oxo-6-octenoyl-CoA + Acetate  (cytoplasm)
   Genes: GGE_RS01440 or WP_005639890.1

Subsystem: Geraniol degradation